One subsystem of BOFsensitivity_PA (jdtibochab/sensitivityAnalysis), a genome-scale metabolic model of an organism or community that the file does not name: 6 reactions and 5 genes.

- trans,trans-Farnesyl diphosphate + Isopentenyl diphosphate => Diphosphate + trans,trans,cis-Geranylgeranyl diphosphate in the cytosol. trans,trans,cis-geranylgeranyl diphosphate synthase (EC 2.5.1.31), encoded by maker_Scaffold_504-augustus-gene-0.24.
- 7 Isopentenyl diphosphate + trans,trans,cis-Geranylgeranyl diphosphate => Dehydrodolichol diphosphate + 7 Diphosphate in the cytosol. dehydrodolichol diphosphate synthase (EC 2.5.1.-), encoded by genemark_Scaffold_366-abinit-gene-0.45.
- Dehydrodolichol diphosphate + H+ + NADH => Dolichyl diphosphate + NAD+ in the cytosol. dehydrodolichol diphosphate saturase, encoded by maker_Scaffold_504-augustus-gene-0.24.
- Geranyl diphosphate + 7 Isopentenyl diphosphate => 7 H+ + 7 Diphosphate + all-trans-Nonaprenyl diphosphate in the chloroplast. all-trans-nonaprenyl-diphosphate synthase (geranyl diphosphate) (EC 2.5.1.84), encoded by maker_Scaffold_685-augustus-gene-0.118.
- Geranylgeranyl diphosphate + 5 Isopentenyl diphosphate => 5 H+ + 5 Diphosphate + all-trans-Nonaprenyl diphosphate in the chloroplast. all-trans-nonaprenyl-diphosphate synthase (geranylgeranyl diphosphate) (EC 2.5.1.85), encoded by maker_Scaffold_685-augustus-gene-0.118.
- trans,trans-Farnesyl diphosphate + 5 Isopentenyl diphosphate => 5 H+ + 5 Diphosphate + all-trans-Octaprenyl diphosphate in the chloroplast. octaprenyl pyrophosphate synthase (EC 2.5.1.90), encoded by (maker_Scaffold_685-augustus-gene-0.118) or (maker_Scaffold_439-augustus-gene-0.170) or (genemark_Scaffold_1696-abinit-gene-0.4).

Genes: genemark_Scaffold_366-abinit-gene-0.45, maker_Scaffold_504-augustus-gene-0.24, maker_Scaffold_685-augustus-gene-0.118, maker_Scaffold_439-augustus-gene-0.170, genemark_Scaffold_1696-abinit-gene-0.4

Subsystem: Terpenoid backbone biosynthesis